A KEGG organism pathway
Organism: Mustela lutreola (European mink) (Eukaryotes > Animals > Mammals > Carnivora) (part 1 of 15)
The steps and any description are KEGG's general ones. This genome's genes are matched to them by orthology.

## Reaction sequence 1
Step 1: Acetyl-[acyl-carrier protein] + Malonyl-[acyl-carrier protein] <=> Acetoacetyl-[acp]. Acetyl-[acyl-carrier protein] + Malonyl-[acyl-carrier protein] <=> Acetoacetyl-[acp] + CO2 + Acyl-carrier protein (R04355, EC 2.3.1.179, 2.3.1.85). Catalysed by fatty acid synthase, animal type: FASN (131815810); 3-oxoacyl-[acyl-carrier-protein] synthase II: OXSM (131824477).
Step 2: Acetoacetyl-[acp] <=> (3R)-3-Hydroxybutanoyl-[acyl-carrier protein]. (3R)-3-Hydroxybutanoyl-[acyl-carrier protein] + NADP+ <=> Acetoacetyl-[acp] + NADPH + H+ (R04533, EC 2.3.1.85, 1.1.1.-). Catalysed by fatty acid synthase, animal type: FASN; carbonyl reductase 4 / 3-oxoacyl-[acyl-carrier protein] reductase beta subunit: CBR4 (131832193).
Step 3: (3R)-3-Hydroxybutanoyl-[acyl-carrier protein] <=> But-2-enoyl-[acyl-carrier protein]. (3R)-3-Hydroxybutanoyl-[acyl-carrier protein] <=> But-2-enoyl-[acyl-carrier protein] + H2O (R04428, EC 2.3.1.85, 4.2.1.-). Catalysed by fatty acid synthase, animal type: FASN; 3-hydroxyacyl-thioester dehydratase, animal type: HTD2 (131824069).
Step 4: But-2-enoyl-[acyl-carrier protein] <=> Butyryl-[acp]. Butyryl-[acp] + NADP+ <=> But-2-enoyl-[acyl-carrier protein] + NADPH + H+ (R04430, EC 2.3.1.85, 1.3.1.-). Catalysed by fatty acid synthase, animal type: FASN; mitochondrial enoyl-[acyl-carrier protein] reductase / trans-2-enoyl-CoA reductase: MECR (131810401).
Step 5: Butyryl-[acp] + Malonyl-[acyl-carrier protein] <=> 3-Oxohexanoyl-[acp]. Butyryl-[acp] + Malonyl-[acyl-carrier protein] <=> 3-Oxohexanoyl-[acp] + CO2 + Acyl-carrier protein (R04952, EC 2.3.1.179, 2.3.1.85). Catalysed by fatty acid synthase, animal type: FASN; 3-oxoacyl-[acyl-carrier-protein] synthase II: OXSM.
Step 6: 3-Oxohexanoyl-[acp] <=> (3R)-3-Hydroxyhexanoyl-[acyl-carrier protein]. (3R)-3-Hydroxyhexanoyl-[acyl-carrier protein] + NADP+ <=> 3-Oxohexanoyl-[acp] + NADPH + H+ (R04953, EC 2.3.1.85, 1.1.1.-). Catalysed by fatty acid synthase, animal type: FASN; carbonyl reductase 4 / 3-oxoacyl-[acyl-carrier protein] reductase beta subunit: CBR4.
Step 7: (3R)-3-Hydroxyhexanoyl-[acyl-carrier protein] <=> trans-Hex-2-enoyl-[acp]. (3R)-3-Hydroxyhexanoyl-[acyl-carrier protein] <=> trans-Hex-2-enoyl-[acp] + H2O (R04954, EC 2.3.1.85, 4.2.1.-). Catalysed by fatty acid synthase, animal type: FASN; 3-hydroxyacyl-thioester dehydratase, animal type: HTD2.
Step 8: trans-Hex-2-enoyl-[acp] <=> Hexanoyl-[acp]. Hexanoyl-[acp] + NADP+ <=> trans-Hex-2-enoyl-[acp] + NADPH + H+ (R04956, EC 2.3.1.85, 1.3.1.-). Catalysed by fatty acid synthase, animal type: FASN; mitochondrial enoyl-[acyl-carrier protein] reductase / trans-2-enoyl-CoA reductase: MECR.
Step 9: Hexanoyl-[acp] + Malonyl-[acyl-carrier protein] <=> 3-Oxooctanoyl-[acp]. Hexanoyl-[acp] + Malonyl-[acyl-carrier protein] <=> 3-Oxooctanoyl-[acp] + CO2 + Acyl-carrier protein (R04957, EC 2.3.1.179, 2.3.1.85). Catalysed by fatty acid synthase, animal type: FASN; 3-oxoacyl-[acyl-carrier-protein] synthase II: OXSM.
Step 10: 3-Oxooctanoyl-[acp] <=> (3R)-3-Hydroxyoctanoyl-[acyl-carrier protein]. (3R)-3-Hydroxyoctanoyl-[acyl-carrier protein] + NADP+ <=> 3-Oxooctanoyl-[acp] + NADPH + H+ (R04536, EC 2.3.1.85, 1.1.1.-). Catalysed by fatty acid synthase, animal type: FASN; carbonyl reductase 4 / 3-oxoacyl-[acyl-carrier protein] reductase beta subunit: CBR4.
Step 11: (3R)-3-Hydroxyoctanoyl-[acyl-carrier protein] <=> trans-Oct-2-enoyl-[acp]. (3R)-3-Hydroxyoctanoyl-[acyl-carrier protein] <=> trans-Oct-2-enoyl-[acp] + H2O (R04537, EC 2.3.1.85, 4.2.1.-). Catalysed by fatty acid synthase, animal type: FASN; 3-hydroxyacyl-thioester dehydratase, animal type: HTD2.
Step 12: trans-Oct-2-enoyl-[acp] <=> Octanoyl-[acp]. Octanoyl-[acp] + NADP+ <=> trans-Oct-2-enoyl-[acp] + NADPH + H+ (R04959, EC 2.3.1.85, 1.3.1.-). Catalysed by fatty acid synthase, animal type: FASN; mitochondrial enoyl-[acyl-carrier protein] reductase / trans-2-enoyl-CoA reductase: MECR.
Step 13: Octanoyl-[acp] + Malonyl-[acyl-carrier protein] <=> 3-Oxodecanoyl-[acp]. Octanoyl-[acp] + Malonyl-[acyl-carrier protein] <=> 3-Oxodecanoyl-[acp] + CO2 + Acyl-carrier protein (R04960, EC 2.3.1.179, 2.3.1.85). Catalysed by fatty acid synthase, animal type: FASN; 3-oxoacyl-[acyl-carrier-protein] synthase II: OXSM.
Step 14: 3-Oxodecanoyl-[acp] <=> (3R)-3-Hydroxydecanoyl-[acyl-carrier protein]. (3R)-3-Hydroxydecanoyl-[acyl-carrier protein] + NADP+ <=> 3-Oxodecanoyl-[acp] + NADPH (R04534, EC 2.3.1.85, 1.1.1.-). Catalysed by fatty acid synthase, animal type: FASN; carbonyl reductase 4 / 3-oxoacyl-[acyl-carrier protein] reductase beta subunit: CBR4.
Step 15: (3R)-3-Hydroxydecanoyl-[acyl-carrier protein] <=> trans-Dec-2-enoyl-[acp]. (3R)-3-Hydroxydecanoyl-[acyl-carrier protein] <=> trans-Dec-2-enoyl-[acp] + H2O (R04535, EC 2.3.1.85, 4.2.1.-). Catalysed by fatty acid synthase, animal type: FASN; 3-hydroxyacyl-thioester dehydratase, animal type: HTD2.
Step 16: trans-Dec-2-enoyl-[acp] <=> Decanoyl-[acp]. Decanoyl-[acp] + NADP+ <=> trans-Dec-2-enoyl-[acp] + NADPH + H+ (R04962, EC 2.3.1.85, 1.3.1.-). Catalysed by fatty acid synthase, animal type: FASN; mitochondrial enoyl-[acyl-carrier protein] reductase / trans-2-enoyl-CoA reductase: MECR.
Step 17: Decanoyl-[acp] + Malonyl-[acyl-carrier protein] <=> 3-Oxododecanoyl-[acp]. Decanoyl-[acp] + Malonyl-[acyl-carrier protein] <=> 3-Oxododecanoyl-[acp] + CO2 + Acyl-carrier protein (R04963, EC 2.3.1.179, 2.3.1.85). Catalysed by fatty acid synthase, animal type: FASN; 3-oxoacyl-[acyl-carrier-protein] synthase II: OXSM.
Step 18: 3-Oxododecanoyl-[acp] <=> (3R)-3-Hydroxydodecanoyl-[acyl-carrier protein]. (3R)-3-Hydroxydodecanoyl-[acyl-carrier protein] + NADP+ <=> 3-Oxododecanoyl-[acp] + NADPH + H+ (R04964, EC 2.3.1.85, 1.1.1.-). Catalysed by fatty acid synthase, animal type: FASN; carbonyl reductase 4 / 3-oxoacyl-[acyl-carrier protein] reductase beta subunit: CBR4.
Step 19: (3R)-3-Hydroxydodecanoyl-[acyl-carrier protein] <=> trans-Dodec-2-enoyl-[acp]. (3R)-3-Hydroxydodecanoyl-[acyl-carrier protein] <=> trans-Dodec-2-enoyl-[acp] + H2O (R04965, EC 2.3.1.85, 4.2.1.-). Catalysed by fatty acid synthase, animal type: FASN; 3-hydroxyacyl-thioester dehydratase, animal type: HTD2.
Step 20: trans-Dodec-2-enoyl-[acp] <=> Dodecanoyl-[acyl-carrier protein]. Dodecanoyl-[acyl-carrier protein] + NADP+ <=> trans-Dodec-2-enoyl-[acp] + NADPH + H+ (R04725, EC 2.3.1.85, 1.3.1.-). Catalysed by fatty acid synthase, animal type: FASN; mitochondrial enoyl-[acyl-carrier protein] reductase / trans-2-enoyl-CoA reductase: MECR.
Step 21: Dodecanoyl-[acyl-carrier protein] + Malonyl-[acyl-carrier protein] <=> 3-Oxotetradecanoyl-[acp]. Dodecanoyl-[acyl-carrier protein] + Malonyl-[acyl-carrier protein] <=> 3-Oxotetradecanoyl-[acp] + CO2 + Acyl-carrier protein (R04726, EC 2.3.1.179, 2.3.1.85). Catalysed by fatty acid synthase, animal type: FASN; 3-oxoacyl-[acyl-carrier-protein] synthase II: OXSM.
Step 22: 3-Oxotetradecanoyl-[acp] <=> (3R)-3-Hydroxytetradecanoyl-[acyl-carrier protein]. (3R)-3-Hydroxytetradecanoyl-[acyl-carrier protein] + NADP+ <=> 3-Oxotetradecanoyl-[acp] + NADPH + H+ (R04566, EC 2.3.1.85, 1.1.1.-). Catalysed by fatty acid synthase, animal type: FASN; carbonyl reductase 4 / 3-oxoacyl-[acyl-carrier protein] reductase beta subunit: CBR4.
Step 23: (3R)-3-Hydroxytetradecanoyl-[acyl-carrier protein] <=> trans-Tetradec-2-enoyl-[acp]. (3R)-3-Hydroxytetradecanoyl-[acyl-carrier protein] <=> trans-Tetradec-2-enoyl-[acp] + H2O (R04568, EC 2.3.1.85, 4.2.1.-). Catalysed by fatty acid synthase, animal type: FASN; 3-hydroxyacyl-thioester dehydratase, animal type: HTD2.
Step 24: trans-Tetradec-2-enoyl-[acp] <=> Tetradecanoyl-[acp]. Tetradecanoyl-[acp] + NADP+ <=> trans-Tetradec-2-enoyl-[acp] + NADPH + H+ (R04967, EC 2.3.1.85, 1.3.1.-). Catalysed by fatty acid synthase, animal type: FASN; mitochondrial enoyl-[acyl-carrier protein] reductase / trans-2-enoyl-CoA reductase: MECR.
Step 25: Tetradecanoyl-[acp] + Malonyl-[acyl-carrier protein] <=> 3-Oxohexadecanoyl-[acp]. Tetradecanoyl-[acp] + Malonyl-[acyl-carrier protein] <=> 3-Oxohexadecanoyl-[acp] + CO2 + Acyl-carrier protein (R04968, EC 2.3.1.179, 2.3.1.85). Catalysed by fatty acid synthase, animal type: FASN; 3-oxoacyl-[acyl-carrier-protein] synthase II: OXSM.
Step 26: 3-Oxohexadecanoyl-[acp] <=> (3R)-3-Hydroxypalmitoyl-[acyl-carrier protein]. (3R)-3-Hydroxypalmitoyl-[acyl-carrier protein] + NADP+ <=> 3-Oxohexadecanoyl-[acp] + NADPH + H+ (R04543, EC 2.3.1.85, 1.1.1.-). Catalysed by fatty acid synthase, animal type: FASN; carbonyl reductase 4 / 3-oxoacyl-[acyl-carrier protein] reductase beta subunit: CBR4.
Step 27: (3R)-3-Hydroxypalmitoyl-[acyl-carrier protein] <=> trans-Hexadec-2-enoyl-[acp]. (3R)-3-Hydroxypalmitoyl-[acyl-carrier protein] <=> trans-Hexadec-2-enoyl-[acp] + H2O (R04544, EC 2.3.1.85, 4.2.1.-). Catalysed by fatty acid synthase, animal type: FASN; 3-hydroxyacyl-thioester dehydratase, animal type: HTD2.
Step 28: trans-Hexadec-2-enoyl-[acp] <=> Hexadecanoyl-[acp]. Hexadecanoyl-[acp] + NADP+ <=> trans-Hexadec-2-enoyl-[acp] + NADPH + H+ (R04970, EC 2.3.1.85, 1.3.1.-). Catalysed by fatty acid synthase, animal type: FASN; mitochondrial enoyl-[acyl-carrier protein] reductase / trans-2-enoyl-CoA reductase: MECR.

## Reaction sequence 2
Step 1: Palmitoyl-CoA <=> trans-Hexadec-2-enoyl-CoA. Palmitoyl-CoA + FAD <=> trans-Hexadec-2-enoyl-CoA + FADH2 (R01279, EC 1.3.3.6, 1.3.8.7, 1.3.8.8, 1.3.8.9). Catalysed by acyl-CoA oxidase: ACOX1 (131816977), ACOX3 (131826688); acyl-CoA dehydrogenase: ACADM (131809457); long-chain-acyl-CoA dehydrogenase: ACADL (131827502); very long chain acyl-CoA dehydrogenase: ACADVL (131815752).
Step 2: trans-Hexadec-2-enoyl-CoA <=> (S)-3-Hydroxyhexadecanoyl-CoA. (S)-3-Hydroxyhexadecanoyl-CoA <=> trans-Hexadec-2-enoyl-CoA + H2O (R04738, EC 4.2.1.17). Catalysed by enoyl-CoA hydratase: ECHS1 (131830494); enoyl-CoA hydratase / 3-hydroxyacyl-CoA dehydrogenase / 3,2-trans-enoyl-CoA isomerase: EHHADH (131824775); enoyl-CoA hydratase / long-chain 3-hydroxyacyl-CoA dehydrogenase: HADHA (131807278).
Step 3: (S)-3-Hydroxyhexadecanoyl-CoA <=> 3-Oxopalmitoyl-CoA. (S)-3-Hydroxyhexadecanoyl-CoA + NAD+ <=> 3-Oxopalmitoyl-CoA + NADH + H+ (R04737, EC 1.1.1.211, 1.1.1.35). Catalysed by 3-hydroxyacyl-CoA dehydrogenase: HADH (131829517); enoyl-CoA hydratase / 3-hydroxyacyl-CoA dehydrogenase / 3,2-trans-enoyl-CoA isomerase: EHHADH; enoyl-CoA hydratase / long-chain 3-hydroxyacyl-CoA dehydrogenase: HADHA.
Step 4: 3-Oxopalmitoyl-CoA <=> Tetradecanoyl-CoA + Acetyl-CoA. Tetradecanoyl-CoA + Acetyl-CoA <=> CoA + 3-Oxopalmitoyl-CoA (R03991, EC 2.3.1.16). Catalysed by acetyl-CoA acyltransferase 2: ACAA2 (131810871); acetyl-CoA acyltransferase: HADHB (131807279); acetyl-CoA acyltransferase 1: ACAA1 (131824369).
Step 5: Tetradecanoyl-CoA <=> trans-Tetradec-2-enoyl-CoA. Tetradecanoyl-CoA + FAD <=> trans-Tetradec-2-enoyl-CoA + FADH2 (R03990, EC 1.3.3.6, 1.3.8.7, 1.3.8.8, 1.3.8.9). Catalysed by acyl-CoA oxidase: ACOX1, ACOX3; acyl-CoA dehydrogenase: ACADM; long-chain-acyl-CoA dehydrogenase: ACADL; very long chain acyl-CoA dehydrogenase: ACADVL.
Step 6: trans-Tetradec-2-enoyl-CoA <=> (S)-3-Hydroxytetradecanoyl-CoA. (S)-3-Hydroxytetradecanoyl-CoA <=> trans-Tetradec-2-enoyl-CoA + H2O (R04740, EC 4.2.1.17). Catalysed by enoyl-CoA hydratase: ECHS1; enoyl-CoA hydratase / 3-hydroxyacyl-CoA dehydrogenase / 3,2-trans-enoyl-CoA isomerase: EHHADH; enoyl-CoA hydratase / long-chain 3-hydroxyacyl-CoA dehydrogenase: HADHA.
Step 7: (S)-3-Hydroxytetradecanoyl-CoA <=> 3-Oxotetradecanoyl-CoA. (S)-3-Hydroxytetradecanoyl-CoA + NAD+ <=> 3-Oxotetradecanoyl-CoA + NADH (R04739, EC 1.1.1.211, 1.1.1.35). Catalysed by 3-hydroxyacyl-CoA dehydrogenase: HADH; enoyl-CoA hydratase / 3-hydroxyacyl-CoA dehydrogenase / 3,2-trans-enoyl-CoA isomerase: EHHADH; enoyl-CoA hydratase / long-chain 3-hydroxyacyl-CoA dehydrogenase: HADHA.
Step 8: 3-Oxotetradecanoyl-CoA <=> Lauroyl-CoA + Acetyl-CoA. Lauroyl-CoA + Acetyl-CoA <=> CoA + 3-Oxotetradecanoyl-CoA (R03858, EC 2.3.1.16). Catalysed by acetyl-CoA acyltransferase 2: ACAA2; acetyl-CoA acyltransferase: HADHB; acetyl-CoA acyltransferase 1: ACAA1.
Step 9: Lauroyl-CoA <=> 2-trans-Dodecenoyl-CoA. Lauroyl-CoA + FAD <=> 2-trans-Dodecenoyl-CoA + FADH2 (R03857, EC 1.3.3.6, 1.3.8.7, 1.3.8.8). Catalysed by acyl-CoA oxidase: ACOX1, ACOX3; acyl-CoA dehydrogenase: ACADM; long-chain-acyl-CoA dehydrogenase: ACADL.
Step 10: 2-trans-Dodecenoyl-CoA <=> (S)-3-Hydroxydodecanoyl-CoA. (S)-3-Hydroxydodecanoyl-CoA <=> 2-trans-Dodecenoyl-CoA + H2O (R04170, EC 4.2.1.17). Catalysed by enoyl-CoA hydratase: ECHS1; enoyl-CoA hydratase / 3-hydroxyacyl-CoA dehydrogenase / 3,2-trans-enoyl-CoA isomerase: EHHADH; enoyl-CoA hydratase / long-chain 3-hydroxyacyl-CoA dehydrogenase: HADHA.
Step 11: (S)-3-Hydroxydodecanoyl-CoA <=> 3-Oxododecanoyl-CoA. (S)-3-Hydroxydodecanoyl-CoA + NAD+ <=> 3-Oxododecanoyl-CoA + NADH + H+ (R04741, EC 1.1.1.211, 1.1.1.35). Catalysed by 3-hydroxyacyl-CoA dehydrogenase: HADH; enoyl-CoA hydratase / 3-hydroxyacyl-CoA dehydrogenase / 3,2-trans-enoyl-CoA isomerase: EHHADH; enoyl-CoA hydratase / long-chain 3-hydroxyacyl-CoA dehydrogenase: HADHA.
Step 12: 3-Oxododecanoyl-CoA <=> Decanoyl-CoA + Acetyl-CoA. Decanoyl-CoA + Acetyl-CoA <=> CoA + 3-Oxododecanoyl-CoA (R04742, EC 2.3.1.16). Catalysed by acetyl-CoA acyltransferase 2: ACAA2; acetyl-CoA acyltransferase: HADHB; acetyl-CoA acyltransferase 1: ACAA1.
Step 13: Decanoyl-CoA <=> trans-Dec-2-enoyl-CoA. Decanoyl-CoA + FAD <=> trans-Dec-2-enoyl-CoA + FADH2 (R04754, EC 1.3.3.6, 1.3.8.7, 1.3.8.8). Catalysed by acyl-CoA oxidase: ACOX1, ACOX3; acyl-CoA dehydrogenase: ACADM; long-chain-acyl-CoA dehydrogenase: ACADL.
Step 14: trans-Dec-2-enoyl-CoA <=> (S)-Hydroxydecanoyl-CoA. (S)-Hydroxydecanoyl-CoA <=> trans-Dec-2-enoyl-CoA + H2O (R04744, EC 4.2.1.17). Catalysed by enoyl-CoA hydratase: ECHS1; enoyl-CoA hydratase / 3-hydroxyacyl-CoA dehydrogenase / 3,2-trans-enoyl-CoA isomerase: EHHADH; enoyl-CoA hydratase / long-chain 3-hydroxyacyl-CoA dehydrogenase: HADHA.
Step 15: (S)-Hydroxydecanoyl-CoA <=> 3-Oxodecanoyl-CoA. (S)-Hydroxydecanoyl-CoA + NAD+ <=> 3-Oxodecanoyl-CoA + NADH + H+ (R04743, EC 1.1.1.211, 1.1.1.35). Catalysed by 3-hydroxyacyl-CoA dehydrogenase: HADH; enoyl-CoA hydratase / 3-hydroxyacyl-CoA dehydrogenase / 3,2-trans-enoyl-CoA isomerase: EHHADH; enoyl-CoA hydratase / long-chain 3-hydroxyacyl-CoA dehydrogenase: HADHA.
Step 16: 3-Oxodecanoyl-CoA <=> Octanoyl-CoA + Acetyl-CoA. Octanoyl-CoA + Acetyl-CoA <=> CoA + 3-Oxodecanoyl-CoA (R03778, EC 2.3.1.16). Catalysed by acetyl-CoA acyltransferase 2: ACAA2; acetyl-CoA acyltransferase: HADHB; acetyl-CoA acyltransferase 1: ACAA1.
Step 17: Octanoyl-CoA <=> trans-Oct-2-enoyl-CoA. Octanoyl-CoA + FAD <=> trans-Oct-2-enoyl-CoA + FADH2 (R03777, EC 1.3.3.6, 1.3.8.7, 1.3.8.8). Catalysed by acyl-CoA oxidase: ACOX1, ACOX3; acyl-CoA dehydrogenase: ACADM; long-chain-acyl-CoA dehydrogenase: ACADL.
Step 18: trans-Oct-2-enoyl-CoA <=> (S)-3-Hydroxyoctanoyl-CoA. (S)-3-Hydroxyoctanoyl-CoA <=> trans-Oct-2-enoyl-CoA + H2O (R04746, EC 4.2.1.17). Catalysed by enoyl-CoA hydratase: ECHS1; enoyl-CoA hydratase / 3-hydroxyacyl-CoA dehydrogenase / 3,2-trans-enoyl-CoA isomerase: EHHADH; enoyl-CoA hydratase / long-chain 3-hydroxyacyl-CoA dehydrogenase: HADHA.
Step 19: (S)-3-Hydroxyoctanoyl-CoA <=> 3-Oxooctanoyl-CoA. (S)-3-Hydroxyoctanoyl-CoA + NAD+ <=> 3-Oxooctanoyl-CoA + NADH + H+ (R04745, EC 1.1.1.211, 1.1.1.35). Catalysed by 3-hydroxyacyl-CoA dehydrogenase: HADH; enoyl-CoA hydratase / 3-hydroxyacyl-CoA dehydrogenase / 3,2-trans-enoyl-CoA isomerase: EHHADH; enoyl-CoA hydratase / long-chain 3-hydroxyacyl-CoA dehydrogenase: HADHA.
Step 20: 3-Oxooctanoyl-CoA <=> Hexanoyl-CoA + Acetyl-CoA. Hexanoyl-CoA + Acetyl-CoA <=> CoA + 3-Oxooctanoyl-CoA (R04747, EC 2.3.1.16). Catalysed by acetyl-CoA acyltransferase 2: ACAA2; acetyl-CoA acyltransferase: HADHB; acetyl-CoA acyltransferase 1: ACAA1.
Step 21: Hexanoyl-CoA <=> trans-Hex-2-enoyl-CoA. Hexanoyl-CoA + FAD <=> trans-Hex-2-enoyl-CoA + FADH2 (R04751, EC 1.3.3.6, 1.3.8.1, 1.3.8.5, 1.3.8.7, 1.3.8.8). Catalysed by acyl-CoA oxidase: ACOX1, ACOX3; butyryl-CoA dehydrogenase: ACADS (131811073); acyl-CoA dehydrogenase: ACADM; long-chain-acyl-CoA dehydrogenase: ACADL; short-chain 2-methylacyl-CoA dehydrogenase: ACADSB (131830586).
Step 22: trans-Hex-2-enoyl-CoA <=> (S)-Hydroxyhexanoyl-CoA. (S)-Hydroxyhexanoyl-CoA <=> trans-Hex-2-enoyl-CoA + H2O (R04749, EC 4.2.1.17). Catalysed by enoyl-CoA hydratase: ECHS1; enoyl-CoA hydratase / 3-hydroxyacyl-CoA dehydrogenase / 3,2-trans-enoyl-CoA isomerase: EHHADH; enoyl-CoA hydratase / long-chain 3-hydroxyacyl-CoA dehydrogenase: HADHA.
Step 23: (S)-Hydroxyhexanoyl-CoA <=> 3-Oxohexanoyl-CoA. (S)-Hydroxyhexanoyl-CoA + NAD+ <=> 3-Oxohexanoyl-CoA + NADH + H+ (R04748, EC 1.1.1.211, 1.1.1.35). Catalysed by 3-hydroxyacyl-CoA dehydrogenase: HADH; enoyl-CoA hydratase / 3-hydroxyacyl-CoA dehydrogenase / 3,2-trans-enoyl-CoA isomerase: EHHADH; enoyl-CoA hydratase / long-chain 3-hydroxyacyl-CoA dehydrogenase: HADHA.
Step 24: 3-Oxohexanoyl-CoA <=> Butanoyl-CoA + Acetyl-CoA. Acetyl-CoA + Butanoyl-CoA <=> CoA + 3-Oxohexanoyl-CoA (R01177, EC 2.3.1.16, 2.3.1.9). Catalysed by acetyl-CoA C-acetyltransferase: ACAT2 (131833403), ACAT1 (131835307); acetyl-CoA acyltransferase 2: ACAA2; acetyl-CoA acyltransferase: HADHB; acetyl-CoA acyltransferase 1: ACAA1.
Step 25: Butanoyl-CoA <=> Crotonoyl-CoA. Butanoyl-CoA + FAD <=> FADH2 + Crotonoyl-CoA (R01175, EC 1.3.3.6, 1.3.8.1, 1.3.8.7). Catalysed by acyl-CoA oxidase: ACOX1, ACOX3; butyryl-CoA dehydrogenase: ACADS; acyl-CoA dehydrogenase: ACADM; short-chain 2-methylacyl-CoA dehydrogenase: ACADSB.
Step 26: Crotonoyl-CoA <=> (S)-3-Hydroxybutanoyl-CoA. (S)-3-Hydroxybutanoyl-CoA <=> Crotonoyl-CoA + H2O (R03026, EC 4.2.1.17). Catalysed by enoyl-CoA hydratase: ECHS1; enoyl-CoA hydratase / 3-hydroxyacyl-CoA dehydrogenase / 3,2-trans-enoyl-CoA isomerase: EHHADH; enoyl-CoA hydratase / long-chain 3-hydroxyacyl-CoA dehydrogenase: HADHA.
Step 27: (S)-3-Hydroxybutanoyl-CoA <=> Acetoacetyl-CoA. (S)-3-Hydroxybutanoyl-CoA + NAD+ <=> Acetoacetyl-CoA + NADH + H+ (R01975, EC 1.1.1.35). Catalysed by 3-hydroxyacyl-CoA dehydrogenase: HADH; enoyl-CoA hydratase / 3-hydroxyacyl-CoA dehydrogenase / 3,2-trans-enoyl-CoA isomerase: EHHADH.
Step 28: Acetoacetyl-CoA <=> Acetyl-CoA. 2 Acetyl-CoA <=> CoA + Acetoacetyl-CoA (R00238, EC 2.3.1.16, 2.3.1.9). Catalysed by acetyl-CoA C-acetyltransferase: ACAT2, ACAT1; acetyl-CoA acyltransferase 2: ACAA2; acetyl-CoA acyltransferase: HADHB; acetyl-CoA acyltransferase 1: ACAA1.

## Reaction sequence 3
Step 1: Acyl-CoA + Acetyl-CoA => 3-Oxoacyl-CoA. Acyl-CoA + Acetyl-CoA <=> CoA + 3-Oxoacyl-CoA (R00391, EC 2.3.1.16). Catalysed by acetyl-CoA acyltransferase 2: ACAA2; acetyl-CoA acyltransferase: HADHB.
Step 2: 3-Oxoacyl-CoA => (3S)-3-Hydroxyacyl-CoA. (3S)-3-Hydroxyacyl-CoA + NAD+ <=> 3-Oxoacyl-CoA + NADH + H+ (R01778, EC 1.1.1.211, 1.1.1.35). Catalysed by 3-hydroxyacyl-CoA dehydrogenase: HADH; enoyl-CoA hydratase / long-chain 3-hydroxyacyl-CoA dehydrogenase: HADHA.
Step 3: (3S)-3-Hydroxyacyl-CoA => trans-2,3-Dehydroacyl-CoA. (3S)-3-Hydroxyacyl-CoA <=> trans-2,3-Dehydroacyl-CoA + H2O (R02685, EC 4.2.1.17). Catalysed by enoyl-CoA hydratase: ECHS1; enoyl-CoA hydratase / long-chain 3-hydroxyacyl-CoA dehydrogenase: HADHA.
Step 4: trans-2,3-Dehydroacyl-CoA => Acyl-CoA. Acyl-CoA + NADP+ <=> trans-2,3-Dehydroacyl-CoA + NADPH + H+ (R07162, EC 1.3.1.38). Catalysed by mitochondrial enoyl-[acyl-carrier protein] reductase / trans-2-enoyl-CoA reductase: MECR.
Step 5: From the substrate of step 1: Butanoyl-CoA + Acetyl-CoA <=> 3-Oxohexanoyl-CoA. Reaction R01177 (ACAT2, ACAT1, ACAA2, HADHB, ACAA1), as in step 24 of reaction sequence 2.
Step 6: 3-Oxohexanoyl-CoA <=> (S)-Hydroxyhexanoyl-CoA. Reaction R04748 (HADH, EHHADH, HADHA), as in step 23 of reaction sequence 2.
Step 7: (S)-Hydroxyhexanoyl-CoA <=> trans-Hex-2-enoyl-CoA. Reaction R04749 (ECHS1, EHHADH, HADHA), as in step 22 of reaction sequence 2.
Step 8: trans-Hex-2-enoyl-CoA <=> Hexanoyl-CoA. trans-Hex-2-enoyl-CoA + NADPH + H+ <=> Hexanoyl-CoA + NADP+ (R06985, EC 1.3.1.38). Catalysed by mitochondrial enoyl-[acyl-carrier protein] reductase / trans-2-enoyl-CoA reductase: MECR.
Step 9: Hexanoyl-CoA + Acetyl-CoA <=> 3-Oxooctanoyl-CoA. Reaction R04747 (ACAA2, HADHB, ACAA1), as in step 20 of reaction sequence 2.
Step 10: 3-Oxooctanoyl-CoA <=> (S)-3-Hydroxyoctanoyl-CoA. Reaction R04745 (HADH, EHHADH, HADHA), as in step 19 of reaction sequence 2.
Step 11: (S)-3-Hydroxyoctanoyl-CoA <=> trans-Oct-2-enoyl-CoA. Reaction R04746 (ECHS1, EHHADH, HADHA), as in step 18 of reaction sequence 2.
Step 12: trans-Oct-2-enoyl-CoA <=> Octanoyl-CoA. Octanoyl-CoA + NADP+ <=> trans-Oct-2-enoyl-CoA + NADPH + H+ (R03776, EC 1.3.1.38). Catalysed by mitochondrial enoyl-[acyl-carrier protein] reductase / trans-2-enoyl-CoA reductase: MECR.
Step 13: Octanoyl-CoA + Acetyl-CoA <=> 3-Oxodecanoyl-CoA. Reaction R03778 (ACAA2, HADHB, ACAA1), as in step 16 of reaction sequence 2.
Step 14: 3-Oxodecanoyl-CoA <=> (S)-Hydroxydecanoyl-CoA. Reaction R04743 (HADH, EHHADH, HADHA), as in step 15 of reaction sequence 2.
Step 15: (S)-Hydroxydecanoyl-CoA <=> trans-Dec-2-enoyl-CoA. Reaction R04744 (ECHS1, EHHADH, HADHA), as in step 14 of reaction sequence 2.
Step 16: trans-Dec-2-enoyl-CoA <=> Decanoyl-CoA. Decanoyl-CoA + NADP+ <=> trans-Dec-2-enoyl-CoA + NADPH + H+ (R04753, EC 1.3.1.38). Catalysed by mitochondrial enoyl-[acyl-carrier protein] reductase / trans-2-enoyl-CoA reductase: MECR.
Step 17: Decanoyl-CoA + Acetyl-CoA <=> 3-Oxododecanoyl-CoA. Reaction R04742 (ACAA2, HADHB, ACAA1), as in step 12 of reaction sequence 2.
Step 18: 3-Oxododecanoyl-CoA <=> (S)-3-Hydroxydodecanoyl-CoA. Reaction R04741 (HADH, EHHADH, HADHA), as in step 11 of reaction sequence 2.
Step 19: (S)-3-Hydroxydodecanoyl-CoA <=> 2-trans-Dodecenoyl-CoA. Reaction R04170 (ECHS1, EHHADH, HADHA), as in step 10 of reaction sequence 2.
Step 20: 2-trans-Dodecenoyl-CoA <=> Lauroyl-CoA. Lauroyl-CoA + NADP+ <=> 2-trans-Dodecenoyl-CoA + NADPH + H+ (R03856, EC 1.3.1.38). Catalysed by mitochondrial enoyl-[acyl-carrier protein] reductase / trans-2-enoyl-CoA reductase: MECR.
Step 21: Lauroyl-CoA + Acetyl-CoA <=> 3-Oxotetradecanoyl-CoA. Reaction R03858 (ACAA2, HADHB, ACAA1), as in step 8 of reaction sequence 2.
Step 22: 3-Oxotetradecanoyl-CoA <=> (S)-3-Hydroxytetradecanoyl-CoA. Reaction R04739 (HADH, EHHADH, HADHA), as in step 7 of reaction sequence 2.
Step 23: (S)-3-Hydroxytetradecanoyl-CoA <=> trans-Tetradec-2-enoyl-CoA. Reaction R04740 (ECHS1, EHHADH, HADHA), as in step 6 of reaction sequence 2.
Step 24: trans-Tetradec-2-enoyl-CoA <=> Tetradecanoyl-CoA. Tetradecanoyl-CoA + NADP+ <=> trans-Tetradec-2-enoyl-CoA + NADPH + H+ (R03989, EC 1.3.1.38). Catalysed by mitochondrial enoyl-[acyl-carrier protein] reductase / trans-2-enoyl-CoA reductase: MECR.
Step 25: Tetradecanoyl-CoA + Acetyl-CoA <=> 3-Oxopalmitoyl-CoA. Reaction R03991 (ACAA2, HADHB, ACAA1), as in step 4 of reaction sequence 2.
Step 26: 3-Oxopalmitoyl-CoA <=> (S)-3-Hydroxyhexadecanoyl-CoA. Reaction R04737 (HADH, EHHADH, HADHA), as in step 3 of reaction sequence 2.
Step 27: (S)-3-Hydroxyhexadecanoyl-CoA <=> trans-Hexadec-2-enoyl-CoA. Reaction R04738 (ECHS1, EHHADH, HADHA), as in step 2 of reaction sequence 2.
Step 28: trans-Hexadec-2-enoyl-CoA <=> Palmitoyl-CoA. Palmitoyl-CoA + NADP+ <=> trans-Hexadec-2-enoyl-CoA + NADPH + H+ (R01278, EC 1.3.1.38). Catalysed by mitochondrial enoyl-[acyl-carrier protein] reductase / trans-2-enoyl-CoA reductase: MECR.

## Reaction sequence 4
Step 1: trans,trans-Farnesyl diphosphate <=> Presqualene diphosphate. 2 trans,trans-Farnesyl diphosphate <=> Diphosphate + Presqualene diphosphate (R00702, EC 2.5.1.21). Catalysed by farnesyl-diphosphate farnesyltransferase: FDFT1 (131833712).
Step 2: Presqualene diphosphate <=> Squalene. Presqualene diphosphate + NADPH + H+ <=> Diphosphate + Squalene + NADP+ (R02872, EC 2.5.1.21). Catalysed by farnesyl-diphosphate farnesyltransferase: FDFT1.
Step 3: Squalene <=> (S)-2,3-Epoxysqualene. Squalene + Oxygen + [Reduced NADPH---hemoprotein reductase] <=> (S)-2,3-Epoxysqualene + [Oxidized NADPH---hemoprotein reductase] + H2O (R02874, EC 1.14.14.17). Catalysed by squalene monooxygenase: SQLE (131826411).
Step 4: (S)-2,3-Epoxysqualene <=> Lanosterol (R03199, EC 5.4.99.7). Catalysed by lanosterol synthase: LSS (131825492).
Step 5: Lanosterol <=> 4,4-Dimethyl-5alpha-cholesta-8,14,24-trien-3beta-ol. Lanosterol + 3 [Reduced NADPH---hemoprotein reductase] + 3 Oxygen <=> 4,4-Dimethyl-5alpha-cholesta-8,14,24-trien-3beta-ol + Formate + 3 [Oxidized NADPH---hemoprotein reductase] + 4 H2O (R05640, EC 1.14.14.154). Catalysed by sterol 14alpha-demethylase: 131829360.
Step 6: 4,4-Dimethyl-5alpha-cholesta-8,14,24-trien-3beta-ol <=> 14-Demethyllanosterol. 14-Demethyllanosterol + NADP+ <=> 4,4-Dimethyl-5alpha-cholesta-8,14,24-trien-3beta-ol + NADPH + H+ (R05639, EC 1.3.1.70). Catalysed by Delta14-sterol reductase: TM7SF2 (131815136); Delta14-sterol reductase (lamin-B receptor): LBR (131814580).
Step 7: 14-Demethyllanosterol <=> 4alpha-Methylzymosterol-4-carboxylate. 14-Demethyllanosterol + 6 Ferrocytochrome b5 + 3 Oxygen + 6 H+ <=> 4alpha-Methylzymosterol-4-carboxylate + 6 Ferricytochrome b5 + 4 H2O (R07509, EC 1.14.18.9). Catalysed by methylsterol monooxygenase: MSMO1 (131832102).
Step 8: 4alpha-Methylzymosterol-4-carboxylate <=> 3-Keto-4-methylzymosterol. 4alpha-Methylzymosterol-4-carboxylate + NADP+ <=> 3-Keto-4-methylzymosterol + NADPH + H+ + CO2 (R07494, EC 1.1.1.170). Catalysed by sterol-4alpha-carboxylate 3-dehydrogenase (decarboxylating): 131816525, NSDHL (131821422).
Step 9: 3-Keto-4-methylzymosterol <=> 4alpha-Methylzymosterol. 3-Keto-4-methylzymosterol + NADPH + H+ <=> 4alpha-Methylzymosterol + NADP+ (R07495, EC 1.1.1.270). Catalysed by 17beta-estradiol 17-dehydrogenase / 3beta-hydroxysteroid 3-dehydrogenase: HSD17B7 (131814597).
Step 10: 4alpha-Methylzymosterol <=> 4alpha-Carboxy-5alpha-cholesta-8,24-dien-3beta-ol. 4alpha-Methylzymosterol + 6 Ferrocytochrome b5 + 3 Oxygen + 6 H+ <=> 4alpha-Carboxy-5alpha-cholesta-8,24-dien-3beta-ol + 6 Ferricytochrome b5 + 4 H2O (R12403, EC 1.14.18.9). Catalysed by methylsterol monooxygenase: MSMO1.
Step 11: 4alpha-Carboxy-5alpha-cholesta-8,24-dien-3beta-ol <=> Zymosterone. 4alpha-Carboxy-5alpha-cholesta-8,24-dien-3beta-ol + NADP+ <=> Zymosterone + NADPH + H+ + CO2 (R12404, EC 1.1.1.170). Catalysed by sterol-4alpha-carboxylate 3-dehydrogenase (decarboxylating): 131816525, NSDHL.
Step 12: Zymosterone <=> Zymosterol. Zymosterone + NADPH + H+ <=> Zymosterol + NADP+ (R12405, EC 1.1.1.270). Catalysed by 17beta-estradiol 17-dehydrogenase / 3beta-hydroxysteroid 3-dehydrogenase: HSD17B7.
Step 13: Zymosterol <=> 5alpha-Cholest-8-en-3beta-ol. Zymosterol + NADPH + H+ <=> 5alpha-Cholest-8-en-3beta-ol + NADP+ (R07498, EC 1.3.1.72). Catalysed by Delta24-sterol reductase: DHCR24 (131809354).
Step 14: 5alpha-Cholest-8-en-3beta-ol <=> Lathosterol. Lathosterol <=> 5alpha-Cholest-8-en-3beta-ol (R03353, EC 5.3.3.5). Catalysed by cholestenol Delta-isomerase: EBP (131821607).
Step 15: Lathosterol <=> 7-Dehydrocholesterol. Lathosterol + 2 Ferrocytochrome b5 + Oxygen + 2 H+ <=> 7-Dehydrocholesterol + 2 Ferricytochrome b5 + 2 H2O (R07215, EC 1.14.19.20). Catalysed by Delta7-sterol 5-desaturase: SC5D (131837453).

This pathway is Metabolic pathways - Mustela lutreola (European mink).
KEGG pathway mlk01100
Class: Pathway map
